One subsystem of AGORA2 Staphylococcus aureus subsp aureus 21209, a genome-scale metabolic model of Staphylococcus aureus subsp aureus 21209, version 2.01: 7 reactions and 9 genes.

1. Formate Dehydrogenase, EC 1.2.1.2
   Formate + Nicotinamide adenine dinucleotide => Carbon dioxide + Nicotinamide adenine dinucleotide - reduced  (cytosol)
   Genes: SA21209_RS18150 or SA21209_RS09840 or SA21209_RS18000

2. Glycoaldehyde:CO2 ligase, EC 4.1.1.40
   Carbon dioxide + glycolaldehyde => proton + 3-hydroxypyruvate  (cytosol)

3. glu-L[c]:ferredoxin oxidoreductase (transaminating), EC 1.4.7.1
   Oxidized ferredoxin + 2 L-glutamate <=> 2-Oxoglutarate + Reduced ferredoxin + L-glutamine  (cytosol)
   Genes: 904735.3.2120_5.peg

4. Glyoxylate Oxidase
   glyoxylate + Water + Nicotinamide adenine dinucleotide => 2 proton + Nicotinamide adenine dinucleotide - reduced + oxalate(2-)  (cytosol)
   Genes: SA21209_RS15725 or SA21209_RS16370

5. Glycolate dehydrogenase (NAD), EC 1.1.1.26
   glyoxylate + proton + Nicotinamide adenine dinucleotide - reduced => glycolate + Nicotinamide adenine dinucleotide  (cytosol)
   Genes: (SA21209_RS18130 or SA21209_RS11510) and (SA21209_RS18130 or SA21209_RS11510)

6. Glycolate Dehydrogenase (NADP), EC 1.1.1.79
   glyoxylate + proton + Nicotinamide adenine dinucleotide phosphate - reduced => glycolate + Nicotinamide adenine dinucleotide phosphate  (cytosol)
   Genes: (SA21209_RS18130 or SA21209_RS11510) and (SA21209_RS11510 or SA21209_RS18130)

7. Phosphoglycolate Phosphatase, EC 3.1.3.18
   2-phosphonatoglycolate(3-) + Water => glycolate + hydrogenphosphate  (cytosol)
   Genes: SA21209_RS18210

Subsystem: Glyoxylate and dicarboxylate metabolism